Pathway: Sulfoquinovose metabolism - Enterobacter sp. HNDS-6
KEGG pathway enth00566
Organism: Enterobacter sp. HNDS-6 (Prokaryotes > Bacteria > Enterobacteria > Enterobacter)
The steps and any description are KEGG's general ones. This genome's genes are matched to them by orthology.
Only part of this genome's gene assignments is listed here.

Sulfoquinovose degradation, sulfoglycolytic Embden-Meyerhof pathway, beta-sulfoquinovose => (S)-DHPS (module M01049, partly present):
(1) 6-Sulfo-beta-D-quinovose => 6-Deoxy-6-sulfo-D-fructose. Reaction R10765.
(2) 6-Deoxy-6-sulfo-D-fructose => 6-Deoxy-6-sulfo-D-fructose 1-phosphate. Reaction R10970.
(3) 6-Deoxy-6-sulfo-D-fructose 1-phosphate => (2S)-3-Sulfolactaldehyde. 6-Deoxy-6-sulfo-D-fructose 1-phosphate <=> Glycerone phosphate + (2S)-3-Sulfolactaldehyde (R10760, EC 4.1.2.57). Catalysed by sulfofructosephosphate aldolase: yihT (ABFI50_08880).
(4) (2S)-3-Sulfolactaldehyde => (2S)-2,3-Dihydroxypropane-1-sulfonate. (2S)-2,3-Dihydroxypropane-1-sulfonate + NAD+ <=> (2S)-3-Sulfolactaldehyde + NADH + H+ (R10719, EC 1.1.1.373). Catalysed by 4-hydroxybutyrate dehydrogenase / sulfolactaldehyde 3-reductase: yihU (ABFI50_08875).

Further reactions:
  (2R)-3-Sulfolactate <=> 3-Sulfopyruvate. (2R)-3-Sulfolactate + NAD+ <=> 3-Sulfopyruvate + NADH + H+ (R07136, EC 1.1.1.37). Catalysed by malate dehydrogenase: mdh (ABFI50_06770).
